One subsystem of EMBL GEMs Bacillus amyloliquefaciens DSM 7, a genome-scale metabolic model of Bacillus amyloliquefaciens DSM 7: 7 reactions and 14 genes.
The model file names no subsystems; reactions are grouped by the subsystem or pathway that their identifiers have in BiGG, VMH, KEGG or MetaCyc, so a group may be only a fragment of its pathway.

- L-Lactate + Ubiquinone-8 → Pyruvate + Ubiquinol-8 in the cytosol. L-Lactate dehydrogenase (ubiquinone) (EC 1.1.2.3), encoded by WP_013352586.1 or (WP_013353674.1 and WP_013353675.1 and WP_014471054.1).
- L-Lactate + Menaquinone 8 → Menaquinol 8 + Pyruvate in the cytosol. L-Lactate dehydrogenase (menaquinone) (EC 1.1.2.3), encoded by WP_013352586.1 or (WP_013353674.1 and WP_013353675.1 and WP_014471054.1).
- H+ + Menaquinone 8 + NADH → Menaquinol 8 + NAD+ in the cytosol. NADH dehydrogenase (menaquinone-8 & 0 protons), encoded by WP_013351620.1.
- H+ + Menaquinone 8 + NADPH → Menaquinol 8 + NADP+ in the cytosol. NADPH Quinone Reductase (Menaquinone-8), encoded by WP_013351620.1.
- NAD+ + NADPH → NADH + NADP+ in the cytosol. NAD transhydrogenase (EC 1.6.1.3), encoded by WP_013353236.1.
- 5 H+ + 3 NADH + Nitrite → 2 H2O + 3 NAD+ + Ammonium in the cytosol. Nitrite Reductase (NADH) (EC 1.7.1.4), encoded by WP_013350960.1 and WP_013350961.1.
- H+ + NADPH + Oxidized thioredoxin → NADP+ + Reduced thioredoxin in the cytosol. Thioredoxin reductase (NADPH) (EC 1.8.1.9), encoded by J5X95_RS11645 [WP_003156200_1] or WP_013350958.1 or WP_013352426.1 or WP_013353434.1 or WP_013353728.1 or WP_013354179.1.

Genes: WP_013352586.1, WP_013353674.1, WP_013353675.1, WP_014471054.1, WP_013351620.1, WP_013353236.1, WP_013350960.1, WP_013350961.1, J5X95_RS11645, WP_013350958.1, WP_013352426.1, WP_013353434.1, WP_013353728.1, WP_013354179.1

Subsystem: Oxidative Phosphorylation